Retinol metabolism in Acinetobacter baumannii (strain AYE)
Subsystem of Path2Models BMID000000141405, a genome-scale metabolic model of Acinetobacter baumannii (strain AYE). It holds 3 reactions and 8 genes.
The model assigns no subsystems; reactions are grouped by the KEGG pathway of their KEGG reaction, so a group may be only a fragment of its pathway. Arrows are two-way because the pipeline did not curate directions.

- H(+) + NADH(2-) + retinal <-> all-trans-retinol + NAD(+) in the intracellular. retinol:NAD+ oxidoreductase (EC 1.1.1.1, 1.1.1.105), encoded by ABAYE0763 or ABAYE1522 or ABAYE1861 or p2ABAYE0004 or p3ABAYE0024.
- H(+) + retinal + NADPH <-> all-trans-retinol + NADP(+) in the intracellular. retinol: NADP+ oxidoreductase (EC 1.1.1.-, 1.1.1.105, 1.1.1.300), encoded by ABAYE0763 or ABAYE1522 or ABAYE1861 or p2ABAYE0004 or p3ABAYE0024.
- H2O + all-trans-retinyl palmitate <-> H(+) + palmitate + all-trans-retinol in the intracellular. retinyl-palmitate palmitohydrolase (EC 3.1.1.-, 3.1.1.1, 3.1.1.13, 3.1.1.21, 3.1.1.3, 3.1.1.64), encoded by MetaCyc_GJXF_2901_MONOMER or MetaCyc_GJXF_3723_MONOMER or MetaCyc_GJXF_3782_MONOMER.

Genes: ABAYE0763, ABAYE1522, ABAYE1861, p2ABAYE0004, p3ABAYE0024, MetaCyc_GJXF_2901_MONOMER, MetaCyc_GJXF_3723_MONOMER, MetaCyc_GJXF_3782_MONOMER